One subsystem of iCN718 strain model 470.1865, a genome-scale metabolic model of Acinetobacter baumannii strain 470.1865: 20 reactions and 36 genes.

1. Aspartate kinase, EC 2.7.2.4
   L-Aspartate + ATP C10H12N5O13P3 → 4-Phospho-L-aspartate + ADP C10H12N5O10P2  (cytosol)
   Genes: ABAYE2596

2. Aspartate-semialdehyde dehydrogenase, EC 1.2.1.11
   4-Phospho-L-aspartate + H+ + NADPH → L-Aspartate 4-semialdehyde + NADP+ + Phosphate  (cytosol)
   Genes: ABAYE3348

3. Homoserine kinase, EC 2.7.1.39
   ATP C10H12N5O13P3 + L-Homoserine → ADP C10H12N5O10P2 + H+ + O-Phospho-L-homoserine  (cytosol)
   Genes: ABAYE0244

4. Threonine synthase, EC 4.2.3.1
   H2O + O-Phospho-L-homoserine → Phosphate + L-Threonine  (cytosol)
   Genes: ABAYE3531

5. L-threonine deaminase, EC 4.3.1.19
   L-Threonine → 2-Oxobutanoate + Ammonium  (cytosol)
   Genes: ABAYE0691 or ABAYE1083 or ABAYE1649

6. Threonyl-tRNA synthetase, EC 6.1.1.3
   ATP C10H12N5O13P3 + L-Threonine + TRNA(Thr) → AMP C10H12N5O7P + Diphosphate + L-Threonyl-tRNA(Thr)  (cytosol)
   Genes: ABAYE3169

7. Phosphoglycerate dehydrogenase, EC 1.1.1.95
   3-Phospho-D-glycerate + NAD+ → 3-Phosphohydroxypyruvate + H+ + NADH  (cytosol)
   Genes: ABAYE0332

8. Phosphoserine transaminase, EC 2.6.1.52
   3-Phosphohydroxypyruvate + L-Glutamate → 2-Oxoglutarate + O-Phospho-L-serine  (cytosol)
   Genes: ABAYE0877

9. DABAAT, EC 2.6.1.76
   L-2,4-Diaminobutanoate + 2-Oxoglutarate + 2 H+ → L-Aspartate 4-semialdehyde + L-Glutamate  (cytosol)
   Genes: ABAYE1026

10. Phosphoserine phosphatase (L-serine), EC 3.1.3.3
   H2O + O-Phospho-L-serine → Phosphate + L-Serine  (cytosol)
   Genes: ABAYE0098

11. L-serine deaminase, EC 4.3.1.15, 4.3.1.17, 4.3.1.19
   L-Serine ⇌ Ammonium + Pyruvate  (cytosol)
   Genes: ABAYE2377 or (ABAYE0691 or ABAYE1083 or ABAYE1649)

12. D-serine deaminase, EC 4.3.1.18
   D-Serine ⇌ Ammonium + Pyruvate  (cytosol)
   Genes: ABAYE2819

13. Seryl-tRNA synthetase, EC 6.1.1.11
   ATP C10H12N5O13P3 + L-Serine + TRNA(Ser) → AMP C10H12N5O7P + Diphosphate + L-Seryl-tRNA(Ser)  (cytosol)
   Genes: ABAYE0757

14. Glycine hydroxymethyltransferase, reversible, EC 2.1.2.1
   L-Serine + 5,6,7,8-Tetrahydrofolate ⇌ Glycine + H2O + 5,10-Methylenetetrahydrofolate  (cytosol)
   Genes: ABAYE2577 or ABAYE2646

15. Glycyl-tRNA synthetase, EC 6.1.1.14
   ATP C10H12N5O13P3 + Glycine + TRNA(Gly) → AMP C10H12N5O7P + Glycyl-tRNA(Gly) + Diphosphate  (cytosol)
   Genes: ABAYE0367 and ABAYE0368

16. Dihydrolipoamide dehydrogenase
   Dihydrolipoyl carrier protein LarG + NAD+ → H+ + Lipoyl carrier protein LarG + NADH  (cytosol)
   Genes: ABAYE0505 or ABAYE0782 or ABAYE1945

17. Betaine-aldehyde dehydrogenase, EC 1.2.1.8
   Betaine aldehyde + H2O + NAD+ → Glycine betaine + 2 H+ + NADH  (cytosol)
   Genes: ABAYE1066 or ABAYE2867

18. BEF
   Betaine aldehyde + FAD + H2O → FADH2 + Glycine betaine + 2 H+  (cytosol)
   Genes: ABAYE2868

19. CAOPT
   Aminoacetone + O2 ⇌ Hydrogen peroxide + Methylglyoxal + Ammonia  (cytosol)
   Genes: tynA

20. Aldose reductase (methylglyoxal), EC 1.1.1, 1.1.1.-
   H+ + Methylglyoxal + NADPH → Acetol cytosol + NADP+  (cytosol)
   Genes: ABAYE0043 or ABAYE0109 or ABAYE0479 or ABAYE1356 or ABAYE2589 or ABAYE2607 or ABAYE2613 or ABAYE2845 or ABAYE3187 or ABAYE3378

Subsystem: Glycine, serine and threonine metabolism